One subsystem of FNED7-bin-9 (celawson87/reverseEcology), a genome-scale metabolic model of an organism or community that the file does not name: 5 reactions and 5 genes.
The model file names no subsystems; reactions are grouped by the subsystem or pathway that their identifiers have in BiGG, VMH, KEGG or MetaCyc, so a group may be only a fragment of its pathway.

1. sn-Glycero-3-phosphocholine glycerophosphohydrolase, EC 3.1.4.2, 3.1.4.46
   H2O + Glycerophosphocholine → H+ + Glycerol-3-phosphate + Choline  (cytosol)
   Genes: FNED7-bin-9_CDS_2513 or FNED7-bin-9_CDS_1629

2. sn-Glycerol-3-phosphate:NADP+ 2-oxidoreductase, EC 1.1.1.94
   NADP + Glycerol-3-phosphate ⇌ NADPH + H+ + Glycerone-phosphate  (cytosol)
   Genes: (FNED7-bin-9_CDS_2336 or FNED7-bin-9_CDS_1403) or (FNED7-bin-9_CDS_1403 or FNED7-bin-9_CDS_2336)

3. sn-Glycerol-3-phosphate:NAD+ 2-oxidoreductase, EC 1.1.1.8, 1.1.1.94
   NAD + Glycerol-3-phosphate ⇌ NADH + H+ + Glycerone-phosphate  (cytosol)
   Genes: (FNED7-bin-9_CDS_2336 or FNED7-bin-9_CDS_1403) or (FNED7-bin-9_CDS_2336 or FNED7-bin-9_CDS_1403)

4. CTP:ethanolamine-phosphate cytidylyltransferase, EC 2.7.7.14
   CTP + Phosphoethanolamine ⇌ PPi + CDPethanolamine  (cytosol)
   Genes: FNED7-bin-9_CDS_1376

5. sn-Glycero-3-phosphoethanolamine glycerophosphohydrolase, EC 3.1.4.2, 3.1.4.46
   H2O + Glycerophosphoethanolamine → H+ + Glycerol-3-phosphate + Aminoethanol  (cytosol)
   Genes: FNED7-bin-9_CDS_1629 or FNED7-bin-9_CDS_2513

Subsystem: Glycerophospholipid metabolism